Pathway: Biosynthesis of cofactors - Mya arenaria (softshell)
KEGG pathway maea01240
Organism: Mya arenaria (softshell) (Eukaryotes > Animals > other Protostomes > Mollusks)
Derived from the reference map by orthology, which does not show that the pathway is active here.
Only part of this genome's gene assignments is listed here.
Class: Pathway map

Ubiquinone biosynthesis, eukaryotes, 4-hydroxybenzoate + polyprenyl-PP => ubiquinone (module M00128, complete in this genome):
Step 1: 4-Hydroxybenzoate + all-trans-Polyprenyl diphosphate => 4-Hydroxy-3-polyprenylbenzoate. all-trans-Polyprenyl diphosphate + 4-Hydroxybenzoate <=> 4-Hydroxy-3-polyprenylbenzoate + Diphosphate (R05000, EC 2.5.1.39). Catalysed by 4-hydroxybenzoate polyprenyltransferase: 128217281.
Step 2: 4-Hydroxy-3-polyprenylbenzoate => 3,4-Dihydroxy-5-polyprenylbenzoate. 4-Hydroxy-3-polyprenylbenzoate + 2 Reduced [2Fe-2S] ferredoxin + Oxygen + 2 H+ <=> 3,4-Dihydroxy-5-polyprenylbenzoate + 2 Oxidized [2Fe-2S] ferredoxin + H2O (R08770, EC 1.14.15.45). Catalysed by 4-hydroxy-3-polyprenylbenzoate 5-hydroxylase / 2-methoxy-6-polyprenylphenol 4-hydroxylase: 128209922.
Step 3: 3,4-Dihydroxy-5-polyprenylbenzoate => 3-Methoxy-4-hydroxy-5-polyprenylbenzoate. 3,4-Dihydroxy-5-polyprenylbenzoate + S-Adenosyl-L-methionine <=> 3-Methoxy-4-hydroxy-5-polyprenylbenzoate + S-Adenosyl-L-homocysteine (R08771, EC 2.1.1.114). Catalysed by polyprenyldihydroxybenzoate methyltransferase / 3-demethylubiquinol 3-O-methyltransferase: 128237377.
Step 4: 3-Methoxy-4-hydroxy-5-polyprenylbenzoate => 2-Polyprenyl-6-methoxyphenol. 3-Methoxy-4-hydroxy-5-polyprenylbenzoate <=> 2-Polyprenyl-6-methoxyphenol + CO2 (R08772, EC 4.1.1.130). Catalysed by 4-hydroxy-3-methoxy-5-polyprenylbenzoate decarboxylase: 128223705.
Step 5: 2-Polyprenyl-6-methoxyphenol => 2-Methoxy-6-all-trans-polyprenyl-1,4-benzoquinol. 2-Polyprenyl-6-methoxyphenol + 2 Reduced [2Fe-2S] ferredoxin + Oxygen + 2 H+ <=> 2-Methoxy-6-all-trans-polyprenyl-1,4-benzoquinol + 2 Oxidized [2Fe-2S] ferredoxin + H2O (R13426, EC 1.14.15.46). Catalysed by 4-hydroxy-3-polyprenylbenzoate 5-hydroxylase / 2-methoxy-6-polyprenylphenol 4-hydroxylase: 128209922.
Step 6: 2-Methoxy-6-all-trans-polyprenyl-1,4-benzoquinol => 5-Methoxy-2-methyl-3-(all-trans-polyprenyl)benzene-1,4-diol. Reaction R09737.
Step 7: 5-Methoxy-2-methyl-3-(all-trans-polyprenyl)benzene-1,4-diol => 2-Polyprenyl-3-methyl-6-methoxy-1,4-benzoquinone. Reaction R13456.
Step 8: 2-Polyprenyl-3-methyl-6-methoxy-1,4-benzoquinone => 2-Polyprenyl-3-methyl-5-hydroxy-6-methoxy-1,4-benzoquinone. Reaction R13408.
Step 9: 2-Polyprenyl-3-methyl-5-hydroxy-6-methoxy-1,4-benzoquinone => Ubiquinone. 2-Polyprenyl-3-methyl-5-hydroxy-6-methoxy-1,4-benzoquinone + S-Adenosyl-L-methionine <=> Ubiquinone + S-Adenosyl-L-homocysteine (R08781, EC 2.1.1.64). Catalysed by polyprenyldihydroxybenzoate methyltransferase / 3-demethylubiquinol 3-O-methyltransferase: 128237377.

Pyrimidine ribonucleotide biosynthesis, UMP => UDP/UTP,CDP/CTP (module M00052, complete in this genome):
Step 1: UMP <=> UDP. ATP + UMP <=> ADP + UDP (R00158, EC 2.7.4.14). Catalysed by UMP-CMP kinase: 128214263; UMP-CMP kinase 2, mitochondrial: 128229809.
Step 2: UDP <=> UTP. ATP + UDP <=> ADP + UTP (R00156, EC 2.7.4.6). Catalysed by nucleoside-diphosphate kinase: 128226509; adenylate/nucleoside-diphosphate kinase: 128238609.
Step 3: UTP => CTP. ATP + UTP + Ammonia <=> ADP + Orthophosphate + CTP (R00571, EC 6.3.4.2). Catalysed by CTP synthase: 128238500. Alternatively: ATP + UTP + L-Glutamine + H2O <=> ADP + Orthophosphate + CTP + L-Glutamate (R00573, EC 6.3.4.2). Catalysed by CTP synthase: 128238500.
Step 4: CTP <=> CDP. ATP + CDP <=> ADP + CTP (R00570, EC 2.7.4.6). Catalysed by nucleoside-diphosphate kinase: 128226509; adenylate/nucleoside-diphosphate kinase: 128238609.

NAD biosynthesis, tryptophan => quinolinate => NAD (module M00912, complete in this genome):
Step 1: L-Tryptophan => L-Formylkynurenine. L-Tryptophan + Oxygen <=> L-Formylkynurenine (R00678, EC 1.13.11.52). Catalysed by indoleamine 2,3-dioxygenase: 128222394.
Step 2: L-Formylkynurenine => L-Kynurenine. Reaction R01959.
Step 3: L-Kynurenine => 3-Hydroxy-L-kynurenine. Reaction R01960.
Step 4: 3-Hydroxy-L-kynurenine => 3-Hydroxyanthranilate. 3-Hydroxy-L-kynurenine + H2O <=> 3-Hydroxyanthranilate + L-Alanine (R02668, EC 3.7.1.3). Catalysed by kynureninase: 128206902.
Step 5: 3-Hydroxyanthranilate => 2-Amino-3-carboxymuconate semialdehyde. 3-Hydroxyanthranilate + Oxygen <=> 2-Amino-3-carboxymuconate semialdehyde (R02665, EC 1.13.11.6). Catalysed by 3-hydroxyanthranilate 3,4-dioxygenase: 128209359.
Step 6: 2-Amino-3-carboxymuconate semialdehyde => Quinolinate. Quinolinate + H2O <=> 2-Amino-3-carboxymuconate semialdehyde (R04293). Non-enzymatic.
Step 7: Quinolinate => Nicotinate D-ribonucleotide. Nicotinate D-ribonucleotide + Diphosphate + CO2 <=> Quinolinate + 5-Phospho-alpha-D-ribose 1-diphosphate (R03348, EC 2.4.2.19). Catalysed by nicotinate-nucleotide pyrophosphorylase (carboxylating): 128231638.
Step 8: Nicotinate D-ribonucleotide => Deamino-NAD+. ATP + Nicotinate D-ribonucleotide <=> Diphosphate + Deamino-NAD+ (R03005, EC 2.7.7.1, 2.7.7.18). Catalysed by nicotinamide mononucleotide adenylyltransferase: 128211258.
Step 9: Deamino-NAD+ => NAD+. Reaction R00189 or R00257.

Adenine ribonucleotide biosynthesis, IMP => ADP,ATP (module M00049, complete in this genome):
Step 1: IMP => N6-(1,2-Dicarboxyethyl)-AMP. GTP + IMP + L-Aspartate <=> GDP + Orthophosphate + N6-(1,2-Dicarboxyethyl)-AMP (R01135, EC 6.3.4.4). Catalysed by adenylosuccinate synthase: 128209471.
Step 2: N6-(1,2-Dicarboxyethyl)-AMP => AMP. Reaction R01083.
Step 3: AMP => ADP. ATP + AMP <=> 2 ADP (R00127, EC 2.7.4.3). Catalysed by adenylate kinase: 128229114; adenylate/nucleoside-diphosphate kinase: 128238609. Alternatively: Nucleoside triphosphate + AMP <=> NDP + ADP (R00333, EC 2.7.4.10). Catalysed by nucleoside-triphosphate--adenylate kinase: 128213699.
Step 4: ADP => ATP. ATP + NDP <=> ADP + Nucleoside triphosphate (R00331, EC 2.7.4.6). Catalysed by nucleoside-diphosphate kinase: 128226509; adenylate/nucleoside-diphosphate kinase: 128238609.

Coenzyme A biosynthesis, pantothenate => CoA (module M00120, complete in this genome):
Step 1: Pantothenate => D-4'-Phosphopantothenate. ATP + Pantothenate <=> ADP + D-4'-Phosphopantothenate (R03018, EC 2.7.1.33). Catalysed by type II pantothenate kinase: 128212272.
Step 2: D-4'-Phosphopantothenate => (R)-4'-Phosphopantothenoyl-L-cysteine. ATP + D-4'-Phosphopantothenate + L-Cysteine <=> AMP + Diphosphate + (R)-4'-Phosphopantothenoyl-L-cysteine (R04230, EC 6.3.2.51). Catalysed by phosphopantothenate---cysteine ligase (ATP): 128234560.
Step 3: (R)-4'-Phosphopantothenoyl-L-cysteine => Pantetheine 4'-phosphate. Reaction R03269.
Step 4: Pantetheine 4'-phosphate => Dephospho-CoA. ATP + Pantetheine 4'-phosphate <=> Diphosphate + Dephospho-CoA (R03035, EC 2.7.7.3). Catalysed by phosphopantetheine adenylyltransferase / dephospho-CoA kinase: 128229711.
Step 5: Dephospho-CoA => CoA. ATP + Dephospho-CoA <=> ADP + CoA (R00130, EC 2.7.1.24). Catalysed by phosphopantetheine adenylyltransferase / dephospho-CoA kinase: 128229711.

Lipoic acid biosynthesis, animals and bacteria, octanoyl-ACP => dihydrolipoyl-H => dihydrolipoyl-E2 (module M00883, complete in this genome):
Step 1: Octanoyl-[acp] => [Glycine cleavage system H]-N6-octanoyl-L-lysine. Octanoyl-[acp] + Glycine cleavage system H <=> [Glycine cleavage system H]-N6-octanoyl-L-lysine + Acyl-carrier protein (R12428, EC 2.3.1.181). Catalysed by lipoyl(octanoyl) transferase 2: 128220626.
Step 2: [Glycine cleavage system H]-N6-octanoyl-L-lysine => Dihydrolipoylprotein. [Glycine cleavage system H]-N6-octanoyl-L-lysine + [Fe-S] cluster scaffold protein carrying a [4Fe-4S]2+ cluster + 2 S-Adenosyl-L-methionine + 2 Reduced [2Fe-2S] ferredoxin + 8 H+ <=> Dihydrolipoylprotein + [Fe-S] cluster scaffold protein + 2 Hydrogen sulfide + 4 Fe2+ + 2 L-Methionine + 2 5'-Deoxyadenosine + 2 Oxidized [2Fe-2S] ferredoxin (R12424, EC 2.8.1.8). Catalysed by lipoyl synthase: 128226758.
Step 3: Dihydrolipoylprotein => Enzyme N6-(dihydrolipoyl)lysine. Dihydrolipoylprotein + Lipoyl-carrier protein E2 <=> Glycine cleavage system H + Enzyme N6-(dihydrolipoyl)lysine (R12432, EC 2.3.1.204). Catalysed by lipoyltransferase 1: 128232723.

Glutathione biosynthesis, glutamate => glutathione (module M00118, complete in this genome):
Step 1: L-Glutamate => gamma-L-Glutamyl-L-cysteine. ATP + L-Glutamate + L-Cysteine <=> ADP + Orthophosphate + gamma-L-Glutamyl-L-cysteine (R00894, EC 6.3.2.2). Catalysed by glutamate---cysteine ligase catalytic subunit: 128205820; glutamate---cysteine ligase regulatory subunit: 128243839.
Step 2: gamma-L-Glutamyl-L-cysteine => Glutathione. ATP + gamma-L-Glutamyl-L-cysteine + Glycine <=> ADP + Orthophosphate + Glutathione (R00497, EC 6.3.2.3). Catalysed by glutathione synthase: 128220331, 128220408, 128243447.

De novo pyrimidine biosynthesis, glutamine (+ PRPP) => UMP (module M00051, partly present):
Step 1: L-Glutamine => Carbamoyl phosphate. 2 ATP + L-Glutamine + HCO3- + H2O <=> 2 ADP + Orthophosphate + L-Glutamate + Carbamoyl phosphate (R00575, EC 6.3.5.5). Catalysed by carbamoyl-phosphate synthase / aspartate carbamoyltransferase / dihydroorotase: 128203694.
Step 2: Carbamoyl phosphate => N-Carbamoyl-L-aspartate. Carbamoyl phosphate + L-Aspartate <=> Orthophosphate + N-Carbamoyl-L-aspartate (R01397, EC 2.1.3.2). Catalysed by carbamoyl-phosphate synthase / aspartate carbamoyltransferase / dihydroorotase: 128203694.
Step 3: N-Carbamoyl-L-aspartate => (S)-Dihydroorotate. (S)-Dihydroorotate + H2O <=> N-Carbamoyl-L-aspartate (R01993, EC 3.5.2.3). Catalysed by carbamoyl-phosphate synthase / aspartate carbamoyltransferase / dihydroorotase: 128203694.
Step 4: (S)-Dihydroorotate => Orotate. (S)-Dihydroorotate + Quinone <=> Orotate + Hydroquinone (R01868, EC 1.3.5.2). Catalysed by dihydroorotate dehydrogenase: 128244809.
Step 5: Orotate + 5-Phospho-alpha-D-ribose 1-diphosphate => Orotidine 5'-phosphate. Orotidine 5'-phosphate + Diphosphate <=> Orotate + 5-Phospho-alpha-D-ribose 1-diphosphate (R01870, EC 2.4.2.10). Catalysed by uridine monophosphate synthetase: 128229912.
Step 6: Orotidine 5'-phosphate => UMP. Orotidine 5'-phosphate <=> UMP + CO2 (R00965, EC 4.1.1.23). Catalysed by uridine monophosphate synthetase: 128229912.

C1-unit interconversion, eukaryotes (module M00141, partly present):
Step 1: Tetrahydrofolate => 5,10-Methylenetetrahydrofolate. Reaction R00945.
Step 2: 5,10-Methylenetetrahydrofolate <=> 5,10-Methenyltetrahydrofolate. 5,10-Methylenetetrahydrofolate + NADP+ <=> 5,10-Methenyltetrahydrofolate + NADPH (R01220, EC 1.5.1.5). Catalysed by methylenetetrahydrofolate dehydrogenase (NADP+) / methenyltetrahydrofolate cyclohydrolase / formyltetrahydrofolate synthetase: 128208871. Alternatively: 5,10-Methylenetetrahydrofolate + NAD+ <=> 5,10-Methenyltetrahydrofolate + NADH (R01218, EC 1.5.1.15). Catalysed by methylenetetrahydrofolate dehydrogenase(NAD+) / 5,10-methenyltetrahydrofolate cyclohydrolase: 128206588.
Step 3: 5,10-Methenyltetrahydrofolate <=> 10-Formyltetrahydrofolate. 5,10-Methenyltetrahydrofolate + H2O <=> 10-Formyltetrahydrofolate + H+ (R01655, EC 3.5.4.9). Catalysed by methylenetetrahydrofolate dehydrogenase (NADP+) / methenyltetrahydrofolate cyclohydrolase / formyltetrahydrofolate synthetase: 128208871; methylenetetrahydrofolate dehydrogenase(NAD+) / 5,10-methenyltetrahydrofolate cyclohydrolase: 128206588.
Step 4: 10-Formyltetrahydrofolate => Tetrahydrofolate. Tetrahydrofolate + Formate + ATP <=> ADP + Orthophosphate + 10-Formyltetrahydrofolate (R00943, EC 6.3.4.3). Catalysed by methylenetetrahydrofolate dehydrogenase (NADP+) / methenyltetrahydrofolate cyclohydrolase / formyltetrahydrofolate synthetase: 128208871.

NAD biosynthesis, aspartate => quinolinate => NAD (module M00115, partly present):
Step 1: L-Aspartate => Iminoaspartate. L-Aspartate + NAD+ <=> Iminoaspartate + NADH + H+ (R07410, EC 1.4.1.21). Catalysed by aspartate dehydrogenase: 128231560. Alternatively: L-Aspartate + NADP+ <=> Iminoaspartate + NADPH + H+ (R07407, EC 1.4.1.21). Catalysed by aspartate dehydrogenase: 128231560.
Step 2: Iminoaspartate => Quinolinate. Reaction R04292.
Step 3: Quinolinate => Nicotinate D-ribonucleotide. Reaction R03348 (128231638), as in step 7 of module M00912.
Step 4: Nicotinate D-ribonucleotide => Deamino-NAD+. Reaction R03005 (128211258), as in step 8 of module M00912.
Step 5: Deamino-NAD+ => NAD+. Reaction R00189 or R00257.

Lipoic acid biosynthesis, plants and bacteria, octanoyl-ACP => dihydrolipoyl-E2/H (module M00881, partly present):
Step 1: Octanoyl-[acp] => [Lipoyl-carrier protein E2]-N6-octanoyl-L-lysine. Octanoyl-[acp] + Lipoyl-carrier protein E2 <=> [Lipoyl-carrier protein E2]-N6-octanoyl-L-lysine + Acyl-carrier protein (R12427, EC 2.3.1.181). Catalysed by lipoyltransferase 1: 128232723.
Step 2: [Lipoyl-carrier protein E2]-N6-octanoyl-L-lysine => Enzyme N6-(dihydrolipoyl)lysine. [Lipoyl-carrier protein E2]-N6-octanoyl-L-lysine + [Fe-S] cluster scaffold protein carrying a [4Fe-4S]2+ cluster + 2 S-Adenosyl-L-methionine + 2 Reduced [2Fe-2S] ferredoxin + 8 H+ <=> Enzyme N6-(dihydrolipoyl)lysine + [Fe-S] cluster scaffold protein + 2 Hydrogen sulfide + 4 Fe2+ + 2 L-Methionine + 2 5'-Deoxyadenosine + 2 Oxidized [2Fe-2S] ferredoxin (R12423, EC 2.8.1.8). Catalysed by lipoyl synthase: 128226758.
Step 3: From the substrate of step 1: Octanoyl-[acp] => [Glycine cleavage system H]-N6-octanoyl-L-lysine. Reaction R12428 (128220626), as in step 1 of module M00883.
Step 4: [Glycine cleavage system H]-N6-octanoyl-L-lysine => Dihydrolipoylprotein. Reaction R12424 (128226758), as in step 2 of module M00883.

Molybdenum cofactor biosynthesis, GTP => molybdenum cofactor (module M00880, partly present):
Step 1: GTP => (8S)-3',8-Cyclo-7,8-dihydroguanosine 5'-triphosphate. GTP + S-Adenosyl-L-methionine + Reduced acceptor <=> (8S)-3',8-Cyclo-7,8-dihydroguanosine 5'-triphosphate + 5'-Deoxyadenosine + L-Methionine + Acceptor (R09394, EC 4.1.99.22). Catalysed by GTP 3',8-cyclase / cyclic pyranopterin monophosphate synthase: 128208147.
Step 2: (8S)-3',8-Cyclo-7,8-dihydroguanosine 5'-triphosphate => Precursor Z. (8S)-3',8-Cyclo-7,8-dihydroguanosine 5'-triphosphate + H2O <=> Precursor Z + Diphosphate (R11372, EC 4.6.1.17). Catalysed by GTP 3',8-cyclase / cyclic pyranopterin monophosphate synthase: 128208147.
Step 3: Precursor Z => Molybdopterin. Precursor Z + 2 Thiocarboxy-[sulfur-carrier protein] <=> Molybdopterin + 2 Sulfur-carrier protein (R09395, EC 2.8.1.12). Catalysed by molybdopterin synthase catalytic subunit: 128225858.
Step 4: Molybdopterin => Adenylated molybdopterin. Reaction R09726.
Step 5: Adenylated molybdopterin => Molybdoenzyme molybdenum cofactor. Reaction R09735.

Further reactions:
L-Glutamate => L-Glutamyl-tRNA(Glu). tRNA(Glu) + L-Glutamate + ATP <=> L-Glutamyl-tRNA(Glu) + Diphosphate + AMP (R05578, EC 6.1.1.17). Catalysed by bifunctional glutamyl/prolyl-tRNA synthetase: 128208302.
5-Aminolevulinate => Porphobilinogen. 2 5-Aminolevulinate <=> Porphobilinogen + 2 H2O (R00036, EC 4.2.1.24). Catalysed by porphobilinogen synthase: 128224025.
Protoporphyrinogen IX => Protoporphyrin. Protoporphyrinogen IX + 3 Oxygen <=> Protoporphyrin + 3 Hydrogen peroxide (R03222, EC 1.3.3.4). Catalysed by protoporphyrinogen/coproporphyrinogen III oxidase: 128224271.
Protoporphyrin => Heme. Protoporphyrin + Fe2+ <=> Heme + 2 H+ (R00310, EC 4.98.1.1). Catalysed by protoporphyrin/coproporphyrin ferrochelatase: 128245705.
Malonyl-[acp] methyl ester => 3-Ketoglutaryl-[acp] methyl ester. Malonyl-[acp] methyl ester + Malonyl-[acyl-carrier protein] <=> 3-Ketoglutaryl-[acp] methyl ester + CO2 + Acyl-carrier protein (R10115, EC 2.3.1.179). Catalysed by 3-oxoacyl-[acyl-carrier-protein] synthase II: 128231141.
Glutaryl-[acp] methyl ester => 3-Ketopimeloyl-[acp] methyl ester. Glutaryl-[acp] methyl ester + Malonyl-[acyl-carrier protein] <=> 3-Ketopimeloyl-[acp] methyl ester + CO2 + Acyl-carrier protein (R10119, EC 2.3.1.179). Catalysed by 3-oxoacyl-[acyl-carrier-protein] synthase II: 128231141.
Riboflavin => FMN. ATP + Riboflavin <=> ADP + FMN (R00549, EC 2.7.1.26). Catalysed by riboflavin kinase: 128206423.
FMN => FAD. ATP + FMN <=> Diphosphate + FAD (R00161, EC 2.7.7.2). Catalysed by FAD synthetase: 128231447.
Cob(II)yrinate a,c diamide => Adenosyl cobyrinate a,c diamide. 2 ATP + 2 Cob(II)yrinate a,c diamide + [Reduced NADPH---hemoprotein reductase] <=> 2 Triphosphate + 2 Adenosyl cobyrinate a,c diamide + [Oxidized NADPH---hemoprotein reductase] (R12184, EC 2.5.1.17). Catalysed by cob(I)alamin adenosyltransferase: 128229929.
Coproporphyrinogen III => Coproporphyrin III. Coproporphyrinogen III + 3 Oxygen <=> Coproporphyrin III + 3 Hydrogen peroxide (R04178, EC 1.3.3.15). Catalysed by protoporphyrinogen/coproporphyrinogen III oxidase: 128224271.
Coproporphyrin III => Fe-coproporphyrin III. Fe-coproporphyrin III + 2 H+ <=> Coproporphyrin III + Fe2+ (R11329, EC 4.99.1.9). Catalysed by protoporphyrin/coproporphyrin ferrochelatase: 128245705.
D-Fructose 6-phosphate => D-Mannose 6-phosphate. D-Mannose 6-phosphate <=> D-Fructose 6-phosphate (R00772, EC 5.3.1.8). Catalysed by mannose-6-phosphate isomerase: 128220635.
D-Mannose 6-phosphate <=> D-Mannose 1-phosphate (R01818, EC 5.4.2.8). Catalysed by phosphomannomutase: 128209345, 128209888.
D-Mannose 1-phosphate => GDP-mannose. GTP + D-Mannose 1-phosphate <=> Diphosphate + GDP-mannose (R00885, EC 2.7.7.13). Catalysed by mannose-1-phosphate guanylyltransferase: 128216647, 128240611.
Dihydropteroate => Dihydrofolate. ATP + Dihydropteroate + L-Glutamate <=> ADP + Orthophosphate + Dihydrofolate (R02237, EC 6.3.2.17). Catalysed by folylpolyglutamate synthase: 128224785.
D-Glucose 1-phosphate => UDP-glucose. UTP + D-Glucose 1-phosphate <=> Diphosphate + UDP-glucose (R00289, EC 2.7.7.9). Catalysed by UTP--glucose-1-phosphate uridylyltransferase: 128207281.
UDP-glucose => UDP-glucuronate. UDP-glucose + H2O + 2 NAD+ <=> UDP-glucuronate + 2 NADH + 2 H+ (R00286, EC 1.1.1.22). Catalysed by UDPglucose 6-dehydrogenase: 128228084.
beta-D-Glucuronoside => D-Glucuronate. H2O + beta-D-Glucuronoside <=> D-Glucuronate + Alcohol (R01478, EC 3.2.1.31). Catalysed by beta-glucuronidase: 128230200.
2-Oxo-3-hydroxy-4-phosphobutanoate <=> O-Phospho-4-hydroxy-L-threonine. O-Phospho-4-hydroxy-L-threonine + 2-Oxoglutarate <=> 2-Oxo-3-hydroxy-4-phosphobutanoate + L-Glutamate (R05085, EC 2.6.1.52). Catalysed by phosphoserine aminotransferase: 128217174.
Pyridoxine phosphate => Pyridoxal phosphate. Pyridoxine phosphate + Oxygen <=> Hydrogen peroxide + Pyridoxal phosphate (R00278, EC 1.4.3.5). Catalysed by pyridoxamine 5'-phosphate oxidase: 128240722.
Thiamin monophosphate => Thiamine. Thiamin monophosphate + H2O <=> Thiamine + Orthophosphate (R02135, EC 3.1.3.1). Catalysed by alkaline phosphatase: 128225829, 128244535.
Thiamine => Thiamin diphosphate. ATP + Thiamine <=> AMP + Thiamin diphosphate (R00619, EC 2.7.6.2). Catalysed by thiamine pyrophosphokinase: 128234797.
L-Valine <=> 3-Methyl-2-oxobutanoic acid. L-Valine + 2-Oxoglutarate <=> 3-Methyl-2-oxobutanoic acid + L-Glutamate (R01214, EC 2.6.1.42). Catalysed by branched-chain amino acid aminotransferase: 128231606.
3-Aminopropanal => beta-Alanine. 3-Aminopropanal + NAD+ + H2O <=> beta-Alanine + NADH + H+ (R00904, EC 1.2.1.3). Catalysed by aldehyde dehydrogenase (NAD+): 128231138.
D-Ribose 5-phosphate + D-Glyceraldehyde 3-phosphate + L-Glutamine => Pyridoxal phosphate. D-Ribose 5-phosphate + D-Glyceraldehyde 3-phosphate + L-Glutamine <=> Pyridoxal phosphate + L-Glutamate + 3 H2O + Orthophosphate (R10089, EC 4.3.3.6). Catalysed by pyridoxal 5'-phosphate synthase pdxS subunit: 128231308; pyridoxal 5'-phosphate synthase pdxT subunit: 128231311.
7,8-Dihydroneopterin 3'-triphosphate => 7,8-Dihydroneopterin. 7,8-Dihydroneopterin 3'-triphosphate + 3 H2O <=> 7,8-Dihydroneopterin + 3 Orthophosphate (R04620, EC 3.1.3.1). Catalysed by alkaline phosphatase: 128225829, 128244535.
Phylloquinol => Vitamin K1 epoxide. Gla protein + Vitamin K1 epoxide + H2O <=> Gla protein precursor + Phylloquinol + CO2 + Oxygen (R05144, EC 4.1.1.90). Catalysed by vitamin K-dependent gamma-carboxylase: 128206194.
Vitamin K1 epoxide => Phylloquinone. Phylloquinone + Oxidized dithiothreitol + H2O <=> Vitamin K1 epoxide + Dithiothreitol (R03511, EC 1.17.4.4). Catalysed by vitamin-K-epoxide reductase (warfarin-sensitive): 128230163.
GTP => 7,8-Dihydroneopterin 3'-triphosphate. GTP + H2O <=> 7,8-Dihydroneopterin 3'-triphosphate + Formate (R00424, EC 3.5.4.16). Catalysed by GTP cyclohydrolase IA: 128208220.
7,8-Dihydroneopterin 3'-triphosphate => 6-Pyruvoyltetrahydropterin. 7,8-Dihydroneopterin 3'-triphosphate <=> 6-Pyruvoyltetrahydropterin + Triphosphate (R04286, EC 4.2.3.12). Catalysed by 6-pyruvoyltetrahydropterin/6-carboxytetrahydropterin synthase: 128232339.
6-Pyruvoyltetrahydropterin => Tetrahydrobiopterin. Tetrahydrobiopterin + 2 NADP+ <=> 6-Pyruvoyltetrahydropterin + 2 NADPH + 2 H+ (R08208, EC 1.1.1.153). Catalysed by sepiapterin reductase: 128241903.
Menaquinol => 2,3-Epoxymenaquinone. 2,3-Epoxymenaquinone + Gla protein + H2O <=> Menaquinol + Gla protein precursor + CO2 + Oxygen (R09991, EC 4.1.1.90). Catalysed by vitamin K-dependent gamma-carboxylase: 128206194.
2,3-Epoxymenaquinone => Menaquinone. 2,3-Epoxymenaquinone + Dithiothreitol <=> Menaquinone + Oxidized dithiothreitol + H2O (R09992, EC 1.17.4.4). Catalysed by vitamin-K-epoxide reductase (warfarin-sensitive): 128230163.
Tetrahydrofolate <=> THF-L-glutamate. ATP + Tetrahydrofolate + L-Glutamate <=> ADP + Orthophosphate + THF-L-glutamate (R00942, EC 6.3.2.17). Catalysed by folylpolyglutamate synthase: 128224785.
Enzyme N6-(dihydrolipoyl)lysine <=> Enzyme N6-(lipoyl)lysine. Enzyme N6-(dihydrolipoyl)lysine + NAD+ <=> Enzyme N6-(lipoyl)lysine + NADH + H+ (R07618, EC 1.8.1.4). Catalysed by dihydrolipoyl dehydrogenase: 128218309.
beta-Carotene => Retinal. beta-Carotene + Oxygen <=> 2 Retinal (R00032, EC 1.13.11.63). Catalysed by beta-carotene 15,15'-dioxygenase: 128243529.
Pyridoxal <=> Pyridoxal phosphate. Pyridoxal phosphate + H2O <=> Pyridoxal + Orthophosphate (R00173, EC 3.1.3.74). Catalysed by pyridoxal phosphate phosphatase PHOSPHO2: 128205782.
Pyridoxal <=> Pyridoxal phosphate. ATP + Pyridoxal <=> ADP + Pyridoxal phosphate (R00174, EC 2.7.1.35). Catalysed by pyridoxine kinase: 128239343.
Nicotinate => Nicotinate D-ribonucleotide. Nicotinate D-ribonucleotide + Diphosphate + ADP + Orthophosphate <=> Nicotinate + 5-Phospho-alpha-D-ribose 1-diphosphate + ATP + H2O + H+ (R01724, EC 6.3.4.21). Catalysed by nicotinate phosphoribosyltransferase: 128206581.
Cob(I)alamin => Cobamide coenzyme. ATP + Cob(I)alamin <=> Triphosphate + Cobamide coenzyme (R01492, EC 2.5.1.17). Catalysed by cob(I)alamin adenosyltransferase: 128229929.
Pyridoxine <=> Pyridoxine phosphate. ATP + Pyridoxine <=> ADP + Pyridoxine phosphate (R01909, EC 2.7.1.35). Catalysed by pyridoxine kinase: 128239343.
Pyridoxine <=> Pyridoxine phosphate. Pyridoxine + Orthophosphate <=> Pyridoxine phosphate + H2O (R01911, EC 3.1.3.74). Catalysed by pyridoxal phosphate phosphatase PHOSPHO2: 128205782.
L-Cysteine => [Enzyme]-S-sulfanylcysteine. [Enzyme]-cysteine + L-Cysteine <=> [Enzyme]-S-sulfanylcysteine + L-Alanine (R07460, EC 2.8.1.7). Catalysed by cysteine desulfurase: 128244698.
Retinol <=> Retinal. Retinol + NADP+ <=> Retinal + NADPH + H+ (R08379, EC 1.1.1.300). Catalysed by short-chain dehydrogenase/reductase 3: 128210252; retinol dehydrogenase 13: 128208845.
THF-polyglutamate <=> THF-polyglutamate. ATP + THF-polyglutamate(n) + L-Glutamate <=> ADP + Orthophosphate + THF-polyglutamate(n+1) (R04241, EC 6.3.2.17). Catalysed by folylpolyglutamate synthase: 128224785.

Modules complete in this genome:
Ubiquinone biosynthesis, eukaryotes, 4-hydroxybenzoate + polyprenyl-PP => ubiquinone (M00128)
Adenine ribonucleotide biosynthesis, IMP => ADP,ATP (M00049)
Pyrimidine ribonucleotide biosynthesis, UMP => UDP/UTP,CDP/CTP (M00052)
Glutathione biosynthesis, glutamate => glutathione (M00118)
Coenzyme A biosynthesis, pantothenate => CoA (M00120)
Heme biosynthesis, animals and fungi, glycine => heme (M00868)
Tetrahydrobiopterin biosynthesis, GTP => BH4 (M00842)
Lipoic acid biosynthesis, eukaryotes, octanoyl-ACP => dihydrolipoyl-H (M00882)
Lipoic acid biosynthesis, animals and bacteria, octanoyl-ACP => dihydrolipoyl-H => dihydrolipoyl-E2 (M00883)
NAD biosynthesis, tryptophan => quinolinate => NAD (M00912)
Pyridoxal phosphate biosynthesis, R5P + glyceraldehyde-3P + glutamine => pyridoxal-P (M00916)
